Aminosugar metabolism in Enterococcus faecalis UAA1489
Subsystem of AGORA2 Enterococcus faecalis UAA1489, a genome-scale metabolic model of Enterococcus faecalis UAA1489, version 2.01. It holds 12 reactions and 16 genes.

1. N-Acetylglucosamine Kinase, EC 2.7.1.59
   N-acetyl-D-glucosamine + ATP => N-acetyl-D-glucosamine 6-phosphate(2-) + ADP + H+  (cytosol)

2. N-Acetylglucosamine-6-Phosphate Deacetylase, EC 3.5.1.25
   N-acetyl-D-glucosamine 6-phosphate(2-) + H2O => Acetate + D-Glucosamine 6-phosphate  (cytosol)
   Genes: UA9_RS18810 or UA9_RS10475

3. Glucosamine-6-Phosphate Deaminase, EC 3.5.99.6
   D-Glucosamine 6-phosphate + H2O => D-Fructose 6-phosphate + Ammonium  (cytosol)
   Genes: UA9_RS06330 or UA9_RS06405

4. Glutamine-Fructose-6-Phosphate Transaminase, EC 2.6.1.16
   D-Fructose 6-phosphate + L-glutamine => D-Glucosamine 6-phosphate + L-glutamate  (cytosol)
   Genes: 1158976.3.2165.peg

5. N-acetylmannosamine 6-phosphate epimerase, EC 5.1.3.9
   N-acetyl-D-mannosamine 6-phosphate(2-) <=> N-acetyl-D-glucosamine 6-phosphate(2-)  (cytosol)
   Genes: UA9_RS06655

6. UDP-N-Acetylglucosamine Diphosphorylase, EC 2.7.7.23
   N-Acetyl-D-glucosamine 1-phosphate + H+ + UTP => Diphosphate + UDP-N-acetyl-alpha-D-glucosamine(2-)  (cytosol)
   Genes: 1158976.3.101_5_4.peg

7. UDP-N-acetylglucosamine 2-epimerase, EC 5.1.3.14
   UDP-N-acetyl-alpha-D-glucosamine(2-) <=> UDP-N-acetyl-D-mannosamine  (cytosol)
   Genes: UA9_RS17995

8. beta-1,4-N-acetylmannosaminyltransferase, EC 2.4.1.187
   UDP-N-acetyl-D-mannosamine + Undecaprenyl diphospho N-acetyl-glucosamine <=> N-Acetyl-beta-D-mannosaminyl-1,4-N-acetyl-D- glucosaminyldiphosphoundecaprenol + H+ + UDP  (cytosol)
   Genes: UA9_RS09780

9. UDP-N-acetyl-D-glucosamine 2-epimerase (Hydrolysis), EC 3.2.1.183, 5.1.3.14, 5.1.3.7
   H2O + UDP-N-acetyl-alpha-D-glucosamine(2-) <=> N-acetyl-D-mannosamine + H+ + UDP  (cytosol)
   Genes: UA9_RS17995

10. UDP-N-Acetylglucosamine 4-Epimerase, EC 5.1.3.7
   UDP-N-acetyl-alpha-D-glucosamine(2-) <=> UDP-N-acetyl-D-galactosamine(2-)  (cytosol)
   Genes: UA9_RS07165 or UA9_RS17525 or UA9_RS09280 or UA9_RS14910

11. UDP-N-acetylglucosamine 1-carboxyvinyltransferase (EC 2.5.1.7)
   Phosphoenolpyruvate + UDP-N-acetyl-alpha-D-glucosamine(2-) <=> phosphate + UDP-N-acetyl-3-O-(1-carboxyvinyl)-D-glucosamine  (cytosol)
   Genes: UA9_RS09760 or UA9_RS16595

12. UDPgalactopyranose mutase, EC 5.4.99.9
   UDP-D-galactose(2-) => UDP-D-galacto-1,4-furanose  (cytosol)
   Genes: UA9_RS16200

Genes: UA9_RS18810, UA9_RS10475, UA9_RS06655, UA9_RS06330, UA9_RS06405, 1158976.3.2165.peg, UA9_RS09780, UA9_RS17995, UA9_RS07165, UA9_RS17525, UA9_RS09280, UA9_RS14910, UA9_RS09760, UA9_RS16595, 1158976.3.101_5_4.peg, UA9_RS16200